Selenocompound metabolism in Porphyromonas gingivalis
Subsystem of 837.134 (emmamglass/reconstructor), a genome-scale metabolic model of Porphyromonas gingivalis. It holds 6 reactions and 16 genes.
The model file names no subsystems; reactions are grouped by the subsystem or pathway that their identifiers have in BiGG, VMH, KEGG or MetaCyc, so a group may be only a fragment of its pathway.
The model names genes by KEGG entries, such as tnr:Thena_0898. These are probably homologs, not this organism's own genes.

1. Hydrogen selenide:NADP+ oxidoreductase (rxn32752_c), EC 1.8.1.-, 1.8.1.9
   Selenite + 3 NADPH + 4 H+ ⇌ Selenide + 3 H2O + 3 NADP  (cytosol)
   Genes: mthn:4412656_02447 or tnr:Thena_0898 or git:C6V83_10585 or pgi:PG_1134 or mul:MUL_1479

2. Selenide,Water Dikinase (rxn27531_c), EC 2.7.9.3
   H2O + ATP + Selenide ⇌ Selenophosphate + Phosphate + AMP + H+  (cytosol)
   Genes: pgi:PG_1753

3. methaneselenol:NADP+ oxidoreductase (rxn16213_c), EC 1.8.1.9
   Methylselenic acid + 2 NADPH + 3 H+ ⇌ Methaneselenol + 2 H2O + 2 NADP  (cytosol)
   Genes: mthn:4412656_02447 or tnr:Thena_0898 or git:C6V83_10585 or pgi:PG_1134 or mul:MUL_1479

4. Selenomethionine methanethiol-lyase (deaminating) (rxn03263_c), EC 4.4.1.1, 4.4.1.11
   Selenomethionine + H2O ⇌ Methaneselenol + NH3 + 2-Oxobutyrate  (cytosol)
   Genes: cbi:CLJ_B0032 or pgn:PGN_1618

5. ATP:selenate adenylyltransferase (rxn23129_c), EC 2.7.7.4
   Selenate + ATP ⇌ PPi + Adenylylselenate  (cytosol)
   Genes: asz:ASN_3690 or cad:Curi_c25190 or noa:BKM31_10935 or bju:BJ6T_83700 or nde:NIDE0411 or psey:GU243_10370

6. 5-methyltetrahydropteroyltri-L-glutamate:L-selenohomocysteine Se-methyltransferase (rxn16206_c), EC 2.1.1.13, 2.1.1.14
   5-Methyltetrahydropteroyltri-L-glutamate + Selenohomocysteine ⇌ Tetrahydropteroyltri-L-glutamate + Selenomethionine  (cytosol)
   Genes: daa:AKL17_2636 or buy:D8S85_03065